One subsystem of Generated from BioCyc Pathway/Genome Database (bioasp/shogen), a genome-scale metabolic model of an organism or community that the file does not name: 10 reactions.
The model file names no subsystems; reactions are grouped by the subsystem or pathway that their identifiers have in BiGG, VMH, KEGG or MetaCyc, so a group may be only a fragment of its pathway.

- L-leucine: C6H13NO2 + 2-oxoglutarate: C5H4O5 <-> 4-methyl-2-oxopentanoate: C6H9O3 + L-glutamate: C5H8NO4 in the CCO-CYTOSOL. L-Leucine:2-oxoglutarate aminotransferase, no gene assigned.
- L-isoleucine: C6H13NO2 + 2-oxoglutarate: C5H4O5 <-> (S)-3-methyl-2-oxopentanoate: C6H9O3 + L-glutamate: C5H8NO4 in the CCO-CYTOSOL. L-Isoleucine:2-oxoglutarate aminotransferase, no gene assigned.
- 2,3-dihydroxy-3-methylbutanoate: C5H9O4 -> 3-methyl-2-oxobutanoate: C5H7O3 + H2O: H2O in the CCO-CYTOSOL. (R)-2,3-Dihydroxy-3-methylbutanoate hydro-lyase, no gene assigned.
- 2-isopropylmaleate: C7H8O4 + H2O: H2O -> (2R,3S)-3-isopropylmalate: C7H10O5 in the CCO-CYTOSOL. 3-Isopropylmalate hydro-lyase, no gene assigned.
- H+: H + pyruvate: C3H3O3 + 2-oxobutanoate: C4H5O3 -> 2-aceto-2-hydroxy-butanoate: C6H9O4 + CO2: CO2 in the CCO-CYTOSOL. 2-aceto-2-hydroxybutanoate synthase, no gene assigned.
- H+: H + 2 pyruvate: C3H3O3 <-> (S)-2-acetolactate: C5H7O4 + CO2: CO2 in the CCO-CYTOSOL. (S)-2-acetolactate pyruvate-lyase (carboxylating), no gene assigned.
- 2,3-dihydroxy-3-methylbutanoate: C5H9O4 + NADP+: C21H25N7O17P3 <-> (S)-2-acetolactate: C5H7O4 + NADPH: C21H26N7O17P3 + H+: H in the CCO-CYTOSOL. (R)-2,3-Dihydroxy-3-methylbutanoate:NADP+ oxidoreductase (isomerizing), no gene assigned.
- H+: H + 2-aceto-2-hydroxy-butanoate: C6H9O4 + NADPH: C21H26N7O17P3 -> 2,3-dihydroxy-3-methylvalerate: C6H11O4 + NADP+: C21H25N7O17P3 in the CCO-CYTOSOL. ketol-acid reductoisomerase (2-Acetolactate), no gene assigned.
- 2,3-dihydroxy-3-methylvalerate: C6H11O4 -> (S)-3-methyl-2-oxopentanoate: C6H9O3 + H2O: H2O in the CCO-CYTOSOL. (R)-2,3-Dihydroxy-3-methylpentanoate hydro-lyase, no gene assigned.
- H+: H + (2S)-2-isopropyl-3-oxosuccinate: C7H8O5 -> 4-methyl-2-oxopentanoate: C6H9O3 + CO2: CO2 in the CCO-CYTOSOL. 2-Oxo-4-methyl-3-carboxypentanoate decarboxylation, no gene assigned.

Subsystem: superpathway of branched chain amino acid biosynthesis